One subsystem of Path2Models BMID000000141023, a genome-scale metabolic model of Vibrio vulnificus (strain MO6-24/O): 2 reactions and 3 genes.
The model assigns no subsystems; reactions are grouped by the KEGG pathway of their KEGG reaction, so a group may be only a fragment of its pathway. Arrows are two-way because the pipeline did not curate directions.

1. (N-Acetylneuraminyl)-galactosylglucosylceramide N-acetylgalactosaminyltransferase, EC 2.4.1.165, 2.4.1.92
   H(+) + UDP + beta-D-GalNAc-(1->4)-[alpha-Neu5Ac-(2->3)]-beta-D-Gal-(1->4)-beta-D-Glc-(1<->1')-Cer <=> UDP-N-acetyl-alpha-D-galactosamine + alpha-N-acetylneuraminyl-(2->3)-alpha-D-galactosyl-(1->4)-beta-D-glucosyl-(1<->1)-ceramide  (intracellular)
   Genes: VVMO6_00563 or VVMO6_02282 or VVMO6_04050

2. N-Acetyl-D-galactosaminyl-(N-acetylneuraminyl)-D-galactosyl-D- glucosylceramide N-acetylhexosaminohydrolase, EC 3.2.1.52
   H2O + beta-D-GalNAc-(1->4)-[alpha-Neu5Ac-(2->3)]-beta-D-Gal-(1->4)-beta-D-Glc-(1<->1')-Cer <=> N-acetyl-D-galactosamine + alpha-N-acetylneuraminyl-(2->3)-alpha-D-galactosyl-(1->4)-beta-D-glucosyl-(1<->1)-ceramide  (intracellular)
   Genes: VVMO6_00563 or VVMO6_02282 or VVMO6_04050

Subsystem: Glycosphingolipid biosynthesis - ganglio series